# De Novo Triacylglycerol Biosynthesis TG(18:3(6Z,9Z,12Z)/14:0/20:5(5Z,8Z,11Z,14Z,17Z)) (PW139332)

Organism: Mus musculus
Category: Metabolic
Propagated by homology from PW025307

## Reactions among these elements
1. Dihydroxyacetone phosphate + NADH => Glycerol 3-phosphate + NAD; catalysed by Glycerol-3-phosphate dehydrogenase [NAD(+)], cytoplasmic (Gpd1)
2. γ-Linolenoyl-CoA + Glycerol 3-phosphate => Coenzyme A + LysoPA(18:3(6Z,9Z,12Z)/0:0); catalysed by Glycerol-3-phosphate acyltransferase (Gpam)
3. LysoPA(18:3(6Z,9Z,12Z)/0:0) + Tetradecanoyl-CoA  => Coenzyme A + PA(18:3(6Z,9Z,12Z)/14:0); catalysed by 1-Acyl-sn-glycerol-3-phosphate acyltransferase
4. PA(18:3(6Z,9Z,12Z)/14:0) + Water => DG(18:3(6Z,9Z,12Z)/14:0/0:0) + Phosphate; catalysed by Phosphatidate phosphatase
5. DG(18:3(6Z,9Z,12Z)/14:0/0:0) + Eicosapentaenoyl-CoA => TG(18:3(6Z,9Z,12Z)/14:0/20:5(5Z,8Z,11Z,14Z,17Z)) + Coenzyme A; catalysed by Diacylglycerol O-acyltransferase

## Proteins
Glycerol-3-phosphate dehydrogenase [NAD(+)], cytoplasmic (Gpd1, P13707); Glycerol-3-phosphate dehydrogenase [NAD(+)], cytoplasmic (Gpd1, Q5DTS5); Glycerol-3-phosphate acyltransferase; 1-acyl-sn-glycerol-3-phosphate acyltransferase

## Genes in the diagram
Gpam, Agpat1, Lpin1, Dgat1

## Metabolites
Coenzyme A; DG(18:3(6Z,9Z,12Z)/14:0/0:0); Dihydroxyacetone phosphate; Eicosapentaenoyl-CoA; Glycerol 3-phosphate; Hydrogen Ion; LysoPA(18:3(6Z,9Z,12Z)/0:0); NAD; NADH; PA(18:3(6Z,9Z,12Z)/14:0); Phosphate; Tetradecanoyl-CoA ; TG(18:3(6Z,9Z,12Z)/14:0/20:5(5Z,8Z,11Z,14Z,17Z)); Water; γ-Linolenoyl-CoA

## Summary
A triglyceride (TG, triacylglycerol, TAG, or triacylglyceride) is an ester derived from glycerol and three fatty acids. Triglycerides are the main constituents of body fat in humans and other animals, as well as vegetable fat. They are also present in the blood to enable the bidirectional transference of adipose fat and blood glucose from the liver, and are a major component of human skin oils. (Wikipedia) De novo biosynthesis of triglycerides is also known as the phosphatidic acid pathway, and it is mainly associated with the liver and adipose tissue. All membrane-localized enzymes are coloured dark green in the image. First, dihydroxyacetone phosphate (or glycerone phosphate) from glycolysis is used by the cytosolic enzyme glycerol-3-phosphate dehydrogenase [NAD(+)] to synthesize sn-glycerol 3-phosphate. Second, the mitochondrial outer membrane enzyme glycerol-3-phosphate acyltransferase esterifies an acyl-group to the sn-1 position of sn-glycerol 3-phosphate to form 1-acyl-sn-glycerol 3-phosphate (lysophosphatidic acid or LPA). The next three steps are localized to the endoplasmic reticulum membrane. The enzyme 1-acyl-sn-glycerol-3-phosphate acyltransferase converts LPA into phosphatidic acid (1,2-diacyl-sn-glycerol 3-phosphate) by esterifying an acyl-group to the sn-2 position of the glycerol backbone. Next, magnesium-dependent phosphatidate phosphatase catalyzes the conversion of phosphatidic acid into diacylglycerol. Last, the enzyme diacylglycerol O-acyltransferase synthesizes triacylglycerol from diacylglycerol and a fatty acyl-CoA.